AAA024D14_SEED_model (joshamilton/Hamilton_acI_2017): Fatty acid elongation
Organism: an organism or community that the file does not name
12 reactions and 2 genes.
The model file names no subsystems; reactions are grouped by the subsystem or pathway that their identifiers have in BiGG, VMH, KEGG or MetaCyc, so a group may be only a fragment of its pathway.

reaction | equation | compartment | EC | gene rule | PMID
(S)-3-Hydroxytetradecanoyl-CoA hydro-lyase | (S)-3-Hydroxytetradecanoyl-CoA ⇌ H2O + (2E)-Tetradecenoyl-CoA | cytosol_0 | 4.2.1.74 | AAA024D14_CDS_1450 | -
Lauroyl-CoA:acetyl-CoA C-acyltransferase | Lauroyl-CoA + Acetyl-CoA ⇌ CoA + 3-Oxotetradecanoyl-CoA | cytosol_0 | 2.3.1.16 | AAA024D14_CDS_803 | -
(S)-Hydroxydecanoyl-CoA hydro-lyase | (S)-Hydroxydecanoyl-CoA ⇌ H2O + (2E)-Decenoyl-CoA | cytosol_0 | 4.2.1.74 | AAA024D14_CDS_1450 | -
(S)-3-Hydroxydodecanoyl-CoA hydro-lyase | (S)-3-Hydroxydodecanoyl-CoA ⇌ (2E)-Dodecenoyl-CoA + H2O | cytosol_0 | 4.2.1.74 | AAA024D14_CDS_1450 | -
Hexanoyl-CoA:acetyl-CoA C-acyltransferase | Hexanoyl-CoA + Acetyl-CoA ⇌ 3-Oxooctanoyl-CoA + CoA | cytosol_0 | 2.3.1.16 | AAA024D14_CDS_803 | -
(S)-Hydroxyhexanoyl-CoA hydro-lyase | (S)-Hydroxyhexanoyl-CoA ⇌ H2O + (2E)-Hexenoyl-CoA | cytosol_0 | 4.2.1.74 | AAA024D14_CDS_1450 | -
myristoyl-CoA:acetylCoA C-myristoyltransferase | Myristoyl-CoA + Acetyl-CoA ⇌ 3-Oxopalmitoyl-CoA + CoA | cytosol_0 | 2.3.1.16 | AAA024D14_CDS_803 | -
Acetyl-CoA:acetyl-CoA C-acetyltransferase | Butyryl-CoA + Acetyl-CoA ⇌ CoA + 3-Oxohexanoyl-CoA | cytosol_0 | 2.3.1.16 | AAA024D14_CDS_803 | -
(S)-3-Hydroxyhexadecanoyl-CoA hydro-lyase | (S)-3-Hydroxyhexadecanoyl-CoA ⇌ (2E)-Hexadecenoyl-CoA + H2O | cytosol_0 | 4.2.1.74 | AAA024D14_CDS_1450 | -
Decanoyl-CoA:acetyl-CoA C-acyltransferase | Decanoyl-CoA + Acetyl-CoA ⇌ 3-Oxododecanoyl-CoA + CoA | cytosol_0 | 2.3.1.16 | AAA024D14_CDS_803 | -
(S)-Hydroxyoctanoyl-CoA hydro-lyase | (S)-Hydroxyoctanoyl-CoA ⇌ H2O + (2E)-Octenoyl-CoA | cytosol_0 | 4.2.1.74 | AAA024D14_CDS_1450 | -
Octanoyl-CoA:acetyl-CoA C-acyltransferase | Octanoyl-CoA + Acetyl-CoA ⇌ 3-Oxodecanoyl-CoA + CoA | cytosol_0 | 2.3.1.16 | AAA024D14_CDS_803 | -